One subsystem of AAA027D23 (celawson87/reverseEcology), a genome-scale metabolic model of an organism or community that the file does not name: 3 reactions and 3 genes.
The model file names no subsystems; reactions are grouped by the subsystem or pathway that their identifiers have in BiGG, VMH, KEGG or MetaCyc, so a group may be only a fragment of its pathway.

- L-Glutamate <-> D-Glutamate in the cytosol. L-Glutamate racemase (EC 5.1.1.3), encoded by AAA027D23_CDS_2065.
- ATP + D-Glutamate + UDP-N-acetylmuramoyl-L-alanine -> ADP + Phosphate + H+ + UDP-N-acetylmuramoyl-L-alanyl-D-glutamate in the cytosol. UDP-N-acetylmuramoyl-L-alanine:D-glutamate ligase(ADP-forming) (EC 6.3.2.9), encoded by AAA027D23_CDS_1967.
- ATP + L-Alanine + UDP-MurNAc -> ADP + Phosphate + H+ + UDP-N-acetylmuramoyl-L-alanine in the cytosol. UDP-N-acetylmuramate:L-alanine ligase (ADP-forming) (EC 6.3.2.8), encoded by AAA027D23_CDS_1964.

Subsystem: D-Glutamine and D-glutamate metabolism